Cardiolipin Biosynthesis CL(a-13:0/a-15:0/a-17:0/i-24:0)[rac] (SMP0590703)

Organism: Rattus norvegicus
Category: Metabolite Pathway / Metabolic
Propagated by homology from SMP0360007

Description:
Cardiolipin (CL) is an important component of the inner mitochondrial membrane where it constitutes about 20% of the total lipid composition. It is essential for the optimal function of numerous enzymes that are involved in mitochondrial energy metabolism (Wikipedia). Cardiolipin biosynthesis occurs mainly in the mitochondria, but there also exists an alternative synthesis route for CDP-diacylglycerol that takes place in the endoplasmic reticulum. This second route may supplement this pathway. All membrane-localized enzymes are coloured dark green in the image. First, dihydroxyacetone phosphate (or glycerone phosphate) from glycolysis is used by the cytosolic enzyme glycerol-3-phosphate dehydrogenase [NAD(+)] to synthesize sn-glycerol 3-phosphate. Second, the mitochondrial outer membrane enzyme glycerol-3-phosphate acyltransferase esterifies an acyl-group to the sn-1 position of sn-glycerol 3-phosphate to form 1-acyl-sn-glycerol 3-phosphate (lysophosphatidic acid or LPA). Third, the enzyme 1-acyl-sn-glycerol-3-phosphate acyltransferase converts LPA into phosphatidic acid (PA or 1,2-diacyl-sn-glycerol 3-phosphate) by esterifying an acyl-group to the sn-2 position of the glycerol backbone. PA is then transferred to the inner mitochondrial membrane to continue cardiolipin synthesis. Fourth, magnesium-dependent phosphatidate cytidylyltransferase catalyzes the conversion of PA into CDP-diacylglycerol. Fifth, CDP-diacylglycerol--glycerol-3-phosphate 3-phosphatidyltransferase synthesizes phosphatidylglycerophosphate (PGP). Sixth, phosphatidylglycerophosphatase and protein-tyrosine phosphatase dephosphorylates PGP to form phosphatidylglycerol (PG). Last, cardiolipin synthase catalyzes the synthesis of cardiolipin by transferring a phosphatidyl group from a second CDP-diacylglycerol to PG. It requires a divalent metal cation cofactor.

References:
PMID 15057822, PMID 22673903, PMID 15489334, PMID 15632090